# Cardiolipin Biosynthesis CL(16:0/18:3(9Z,12Z,15Z)/20:0/22:0) (SMP0098606, PW099629)

Organism: Drosophila melanogaster
Category: Metabolic

## Description
Cardiolipin (CL) is an important component of the inner mitochondrial membrane where it constitutes about 20% of the total lipid composition. It is essential for the optimal function of numerous enzymes that are involved in mitochondrial energy metabolism (Wikipedia). Cardiolipin biosynthesis occurs mainly in the mitochondria, but there also exists an alternative synthesis route for CDP-diacylglycerol that takes place in the endoplasmic reticulum. This second route may supplement this pathway. All membrane-localized enzymes are coloured dark green in the image. First, dihydroxyacetone phosphate (or glycerone phosphate) from glycolysis is used by the cytosolic enzyme glycerol-3-phosphate dehydrogenase [NAD(+)] to synthesize sn-glycerol 3-phosphate. Second, the mitochondrial outer membrane enzyme glycerol-3-phosphate acyltransferase esterifies an acyl-group to the sn-1 position of sn-glycerol 3-phosphate to form 1-acyl-sn-glycerol 3-phosphate (lysophosphatidic acid or LPA). Third, the enzyme 1-acyl-sn-glycerol-3-phosphate acyltransferase converts LPA into phosphatidic acid (PA or 1,2-diacyl-sn-glycerol 3-phosphate) by esterifying an acyl-group to the sn-2 position of the glycerol backbone. PA is then transferred to the inner mitochondrial membrane to continue cardiolipin synthesis. Fourth, magnesium-dependent phosphatidate cytidylyltransferase catalyzes the conversion of PA into CDP-diacylglycerol. Fifth, CDP-diacylglycerol--glycerol-3-phosphate 3-phosphatidyltransferase synthesizes phosphatidylglycerophosphate (PGP). Sixth, phosphatidylglycerophosphatase and protein-tyrosine phosphatase dephosphorylates PGP to form phosphatidylglycerol (PG). Last, cardiolipin synthase catalyzes the synthesis of cardiolipin by transferring a phosphatidyl group from a second CDP-diacylglycerol to PG. It requires a divalent metal cation cofactor.

## Proteins
Phosphatidate cytidylyltransferase (CdsA-RA, B6IDT4); BcDNA.GH07066 (mino, Q9Y137); 1-acyl-sn-glycerol-3-phosphate acyltransferase (Agpat1, Q9VYJ4); Glycerol-3-phosphate dehydrogenase [NAD(+)], cytoplasmic (Gpdh, Q9VML0); CDP-diacylglycerol--glycerol-3-phosphate 3-phosphatidyltransferase (PL D, Q9VE36); Phosphatidylglycerophosphatase and protein-tyrosine phosphatase 1 (PTPMT1, Q9VCI6); Probable cardiolipin synthase (CMP-forming) (CLS, Q9VBN4)

## Metabolites
CDP-DG(16:0/18:3(9Z,12Z,15Z)); CDP-DG(20:0/22:0); CL(16:0/18:3(9Z,12Z,15Z)/20:0/22:0); Coenzyme A; Cytidine monophosphate; Cytidine triphosphate; Dihydroxyacetone phosphate; Glycerol 3-phosphate; Hydrogen Ion; LPA(16:0/0:0); NAD; NADH; PA(16:0/18:3(9Z,12Z,15Z)); PG(16:0/18:3(9Z,12Z,15Z)); PGP(16:0/18:3(9Z,12Z,15Z)); Palmityl-CoA; Phosphate; Pyrophosphate; Water; alpha-Linolenoyl-CoA

## Reactions and transport
1. NADH + Dihydroxyacetone phosphate + Hydrogen Ion => NAD + Glycerol 3-phosphate; enzyme: Glycerol-3-phosphate dehydrogenase [NAD(+)], cytoplasmic (Gpdh)
2. Palmityl-CoA + Glycerol 3-phosphate => Coenzyme A + LPA(16:0/0:0); enzyme: BcDNA.GH07066 (mino)
3. alpha-Linolenoyl-CoA + LPA(16:0/0:0) => Coenzyme A + PA(16:0/18:3(9Z,12Z,15Z)); enzyme: 1-acyl-sn-glycerol-3-phosphate acyltransferase (Agpat1)
4. Transport: PA(16:0/18:3(9Z,12Z,15Z)) [Mitochondrial Outer Membrane] => PA(16:0/18:3(9Z,12Z,15Z)) [Mitochondrial Inner Membrane]
5. PA(16:0/18:3(9Z,12Z,15Z)) + Cytidine triphosphate => CDP-DG(16:0/18:3(9Z,12Z,15Z)) + Pyrophosphate; enzyme: Phosphatidate cytidylyltransferase (CdsA-RA); EC 2.7.7.41
6. CDP-DG(16:0/18:3(9Z,12Z,15Z)) + Glycerol 3-phosphate => Cytidine monophosphate + PGP(16:0/18:3(9Z,12Z,15Z)); enzyme: CDP-diacylglycerol--glycerol-3-phosphate 3-phosphatidyltransferase (PL D); EC 2.7.8.5
7. Water + PGP(16:0/18:3(9Z,12Z,15Z)) => PG(16:0/18:3(9Z,12Z,15Z)) + Phosphate; enzyme: Phosphatidylglycerophosphatase and protein-tyrosine phosphatase 1 (PTPMT1)
8. PG(16:0/18:3(9Z,12Z,15Z)) + CDP-DG(20:0/22:0) => Cytidine monophosphate + CL(16:0/18:3(9Z,12Z,15Z)/20:0/22:0); enzyme: Probable cardiolipin synthase (CMP-forming) (CLS)

## Linked pathways
Glycolysis via Dihydroxyacetone phosphate